iHQW-TK (6) (AlCenme1/SM-GSMM-H.walsbyi): Threonine and Lysine Metabolism
Organism: an organism or community that the file does not name
16 reactions and 17 genes.
The model file names no subsystems; reactions are grouped by the subsystem or pathway that their identifiers have in BiGG, VMH, KEGG or MetaCyc, so a group may be only a fragment of its pathway.

reaction | equation | compartment | EC | gene rule | PMID
APPLDHr: Aminopropanol dehydrogenase reversible | Aminoacetone + H+ + NADH <-> 1-Aminopropan-2-ol + NAD+ | cytosol | 1.1.1.75, 2.3.1.37 | - | -
ASPK: Aspartate kinase | L-Aspartate + ATP <-> 4-Phospho-L-aspartate + ADP | cytosol | 2.7.2.4 | WP_011570302.1 | -
ASAD: Aspartate-semialdehyde dehydrogenase | L-Aspartate 4-semialdehyde + NADP+ + Phosphate <-> 4-Phospho-L-aspartate + H+ + NADPH | cytosol | 1.2.1.11 | WP_011572125.1 | -
ATHRDHr: L-allo-threonine dehydrogenase | L-Allo-threonine + NADP+ <-> L-2-Amino-3-oxobutanoate + H+ + NADPH | cytosol | 1.1.1.381 | WP_011571238.1 or WP_011571685.1 or WP_231858910.1 | -
HSDy: Homoserine dehydrogenase (NADPH) | L-Homoserine + NADP+ <-> L-Aspartate 4-semialdehyde + H+ + NADPH | cytosol | 1.1.1.3 | WP_011570302.1 or WP_011572580.1 | -
DHDPS: Dihydrodipicolinate synthase | L-Aspartate 4-semialdehyde + Pyruvate -> 2,3-Dihydrodipicolinate + 2 H2O + H+ | cytosol | - | WP_011570789.1 | -
DHDPRy: Dihydrodipicolinate reductase (NADPH) | 2,3-Dihydrodipicolinate + H+ + NADPH -> NADP+ + 2,3,4,5-Tetrahydrodipicolinate | cytosol | 1.3.1.26 | WP_011570790.1 | -
THDPS: Tetrahydrodipicolinate succinylase | H2O + Succinyl-CoA + 2,3,4,5-Tetrahydrodipicolinate -> CoA + N-Succinyl-2-L-amino-6-oxoheptanedioate | cytosol | 2.3.1.117 | WP_011570791.1 or WP_011571791.1 | -
SDPTA: Succinyldiaminopimelate transaminase | 2-Oxoglutarate + N-Succinyl-LL-2,6-diaminoheptanedioate <-> L-Glutamate + N-Succinyl-2-L-amino-6-oxoheptanedioate | cytosol | 2.6.1.17 | WP_011572885.1 | -
HSK: Homoserine kinase | ATP + L-Homoserine -> ADP + H+ + O-Phospho-L-homoserine | cytosol | 2.7.1.39 | WP_014556925.1 | -
THRS: Threonine synthase | H2O + O-Phospho-L-homoserine -> Phosphate + L-Threonine | cytosol | 4.2.3.1 | WP_011570340.1 or WP_011570844.1 | -
THRA: Threonine aldolase | L-Threonine -> Acetaldehyde + Glycine | cytosol | 4.1.2.48, 4.1.2.5 | WP_011572011.1 | -
SDPDS: Succinyl-diaminopimelate desuccinylase | H2O + N-Succinyl-LL-2,6-diaminoheptanedioate -> LL-2,6-Diaminoheptanedioate + Succinate | cytosol | 3.5.1.18 | - | -
DAPE: Diaminopimelate epimerase | LL-2,6-Diaminoheptanedioate <-> Meso-2,6-Diaminoheptanedioate | cytosol | 5.1.1.7 | WP_011570793.1 | -
DAPDC: Diaminopimelate decarboxylase | Meso-2,6-Diaminoheptanedioate + H+ -> CO2 + L-Lysine | cytosol | 4.1.1.20 | WP_011570792.1 | -
THRA2: L-allo-Threonine Aldolase | L-Allo-threonine -> Acetaldehyde + Glycine | cytosol | - | WP_011572011.1 | -

Genes: WP_011572125.1, WP_011570302.1, WP_011571238.1, WP_011571685.1, WP_231858910.1, WP_011570792.1, WP_011570793.1, WP_011570790.1, WP_011570789.1, WP_011572580.1, WP_014556925.1, WP_011572885.1, WP_011570791.1, WP_011571791.1, WP_011572011.1, WP_011570340.1, WP_011570844.1